One subsystem of AGORA2 Escherichia coli DEC6B, a genome-scale metabolic model of Escherichia coli DEC6B, version 2.01: 16 reactions and 16 genes.

1. ATP phosphoribosyltransferase, EC 2.4.2.17
   ATP + 5-Phospho-alpha-D-ribose 1-diphosphate → Diphosphate + 1-(5-Phosphoribosyl)-ATP  (cytosol)
   Genes: 868161.3.2857_1.peg

2. phosphoribosyl-ATP pyrophosphatase, EC 3.6.1.31
   H2O + 1-(5-Phosphoribosyl)-ATP → H+ + Diphosphate + 1-(5-Phosphoribosyl)-AMP  (cytosol)
   Genes: 868161.3.2864_5_4.peg

3. phosphoribosyl-AMP cyclohydrolase, EC 3.5.4.19
   H2O + 1-(5-Phosphoribosyl)-AMP → 1-(5-Phosphoribosyl)-5-[(5-phosphoribosylamino)methylideneamino]imidazole-4-carboxamide  (cytosol)
   Genes: 868161.3.2864_5_4.peg

4. 1-(5-phosphoribosyl)-5-[(5-phosphoribosylamino)methylideneamino)imidazole-4-carboxamide isomerase, EC 5.3.1.16
   1-(5-Phosphoribosyl)-5-[(5-phosphoribosylamino)methylideneamino]imidazole-4-carboxamide ⇌ 5-[(5-phospho-1-deoxyribulos-1-ylamino)methylideneamino]-1-(5-phosphoribosyl)imidazole-4-carboxamide  (cytosol)
   Genes: 868161.3.2862_6.peg

5. Imidazole-glycerol-3-phosphate synthase, EC 2.4.2.-
   L-glutamine + 5-[(5-phospho-1-deoxyribulos-1-ylamino)methylideneamino]-1-(5-phosphoribosyl)imidazole-4-carboxamide → 5-Amino-1-(5-Phospho-D-ribosyl)imidazole-4-carboxamide + D-erythro-1-(Imidazol-4-yl)glycerol 3-phosphate + L-glutamate + H+  (cytosol)
   Genes: 868161.3.2861_7.peg

6. imidazoleglycerol-phosphate dehydratase, EC 4.2.1.19
   D-erythro-1-(Imidazol-4-yl)glycerol 3-phosphate → H2O + 3-(Imidazol-4-yl)-2-oxopropyl phosphate  (cytosol)
   Genes: 868161.3.2860_11_8.peg

7. Histidinol-phosphate aminotransferase (EC 2.6.1.9)
   2-Oxoglutarate + L-Histidinol phosphate ⇌ L-glutamate + 3-(Imidazol-4-yl)-2-oxopropyl phosphate  (cytosol)
   Genes: 868161.3.2859_9.peg

8. formimidoylglutamase, EC 3.5.3.8
   N-Formimidoyl-L-glutamate + H2O + H+ → Formamide + L-glutamate  (cytosol)
   Genes: ECDEC6B_RS02000

9. histidinol-phosphatase, EC 3.1.3.15
   H2O + L-Histidinol phosphate → L-Histidinol + phosphate  (cytosol)
   Genes: 868161.3.2860_11_8.peg

10. histidinol dehydrogenase, EC 1.1.1.23
   H2O + L-Histidinol + 2 NAD+ → 3 H+ + L-histidine + 2 NADH  (cytosol)
   Genes: 868161.3.2858_15.peg

11. Histidine Decarboxylase, EC 4.1.1.22, 4.1.1.28
   H+ + L-histidine → CO2 + Histamine  (cytosol)
   Genes: ECDEC6B_RS02265 or WP_001005586.1

12. L-histidinol:NAD+ oxidoreductase
   L-Histidinol + NAD+ ⇌ H+ + L-Histidinal + NADH  (cytosol)
   Genes: (WP_001299913.1 or ECDEC6B_RS11320) or (WP_001299913.1 or ECDEC6B_RS11320)

13. L-histidinal:NAD+ oxidoreductase
   H2O + L-Histidinal + NAD+ → 2 H+ + L-histidine + NADH  (cytosol)
   Genes: (WP_001299913.1 or ECDEC6B_RS11320) or (WP_001299913.1 or ECDEC6B_RS11320)

14. Imidazole Acetaldeyde Dehydrogenase, EC 1.2.1.3
   H2O + imidazole-4-acetaldehyde + NAD+ → 2 H+ + imidazol-4-ylacetate + NADH  (cytosol)
   Genes: WP_000183980.1 or WP_000153502.1

15. iad[c] amidohydrolase, EC 3.5.1.4
   H2O + Indole-3-acetamide → indole-3-acetate + Ammonium  (cytosol)
   Genes: ECDEC6B_RS22075

16. N-Formyl-L-aspartate amidohydrolase
   H2O + N-Formyl-L-aspartate ⇌ L-aspartate + Formate  (cytosol)
   Genes: ECDEC6B_RS13270

Genes: 868161.3.2857_1.peg, ECDEC6B_RS02000, ECDEC6B_RS02265, WP_001005586.1, 868161.3.2858_15.peg, WP_001299913.1, ECDEC6B_RS11320, 868161.3.2860_11_8.peg, 868161.3.2859_9.peg, 868161.3.2861_7.peg, WP_000183980.1, WP_000153502.1, ECDEC6B_RS22075, ECDEC6B_RS13270, 868161.3.2864_5_4.peg, 868161.3.2862_6.peg

Subsystem: Histidine metabolism